Cardiolipin Biosynthesis CL(18:2(9Z,12Z)/20:5(5Z,8Z,11Z,14Z,17Z)/22:5(4Z,7Z,10Z,13Z,16Z)/20:5(5Z,8Z,11Z,14Z,17Z)) (SMP0218463)

Organism: Homo sapiens
Category: Metabolic

Summary:
Cardiolipin (CL) is an important component of the inner mitochondrial membrane where it constitutes about 20% of the total lipid composition. It is essential for the optimal function of numerous enzymes that are involved in mitochondrial energy metabolism (Wikipedia). Cardiolipin biosynthesis occurs mainly in the mitochondria, but there also exists an alternative synthesis route for CDP-diacylglycerol that takes place in the endoplasmic reticulum. This second route may supplement this pathway. All membrane-localized enzymes are coloured dark green in the image. First, dihydroxyacetone phosphate (or glycerone phosphate) from glycolysis is used by the cytosolic enzyme glycerol-3-phosphate dehydrogenase [NAD(+)] to synthesize sn-glycerol 3-phosphate. Second, the mitochondrial outer membrane enzyme glycerol-3-phosphate acyltransferase esterifies an acyl-group to the sn-1 position of sn-glycerol 3-phosphate to form 1-acyl-sn-glycerol 3-phosphate (lysophosphatidic acid or LPA). Third, the enzyme 1-acyl-sn-glycerol-3-phosphate acyltransferase converts LPA into phosphatidic acid (PA or 1,2-diacyl-sn-glycerol 3-phosphate) by esterifying an acyl-group to the sn-2 position of the glycerol backbone. PA is then transferred to the inner mitochondrial membrane to continue cardiolipin synthesis. Fourth, magnesium-dependent phosphatidate cytidylyltransferase catalyzes the conversion of PA into CDP-diacylglycerol. Fifth, CDP-diacylglycerol--glycerol-3-phosphate 3-phosphatidyltransferase synthesizes phosphatidylglycerophosphate (PGP). Sixth, phosphatidylglycerophosphatase and protein-tyrosine phosphatase dephosphorylates PGP to form phosphatidylglycerol (PG). Last, cardiolipin synthase catalyzes the synthesis of cardiolipin by transferring a phosphatidyl group from a second CDP-diacylglycerol to PG. It requires a divalent metal cation cofactor.

References:
PMID 16678169, PMID 21173190, PMID 22409430, PMID 18238778, PMID 16460752, PMID 24549054, PMID 7772607, PMID 14702039, PMID 17974005